Path2Models BMID000000140734: Tropane, piperidine and pyridine alkaloid biosynthesis
Organism: Sinorhizobium meliloti (strain AK83)
5 reactions and 20 genes.
The model assigns no subsystems; reactions are grouped by the KEGG pathway of their KEGG reaction, so a group may be only a fragment of its pathway. Arrows are two-way because the pipeline did not curate directions.

1. L-Phenylalanine:2-oxoglutarate aminotransferase, EC 2.6.1.1, 2.6.1.24, 2.6.1.42, 2.6.1.5, 2.6.1.57, 2.6.1.58, 2.6.1.60, 2.6.1.7, 2.6.1.9
   2-oxoglutarate + L-phenylalanine ⇌ keto-phenylpyruvate + L-glutamate  (intracellular)
   Genes: Sinme_3636 or Sinme_0763 or Sinme_2717 or Sinme_3265 or Sinme_2370 or Sinme_3283 or Sinme_5759 or Sinme_6917 or MetaCyc_GJDT_6979_MONOMER or MetaCyc_GJDT_5824_MONOMER or MetaCyc_GJDT_201_MONOMER or MetaCyc_GJDT_212_MONOMER or MetaCyc_GJDT_1132_MONOMER or MetaCyc_GJDT_1977_MONOMER or MetaCyc_GJDT_2407_MONOMER or MetaCyc_GJDT_2588_MONOMER or MetaCyc_GJDT_3338_MONOMER

2. L-phenylalanine:pyruvate aminotransferase, EC 2.6.1.58
   pyruvate + L-phenylalanine ⇌ keto-phenylpyruvate + L-alanine zwitterion  (intracellular)
   Genes: Sinme_0763 or Sinme_2370 or Sinme_2717 or Sinme_3265 or Sinme_3283 or Sinme_3636 or Sinme_5759 or Sinme_6917

3. L-Lysine:NAD+ 6-oxidoreductase (deaminating), EC 1.4.1.18
   H2O + L-lysinium(1+) + NAD(+) ⇌ H(+) + NADH(2-) + NH4(+) + allysine zwitterion  (intracellular)
   Genes: MetaCyc_GJDT_3138_MONOMER

4. (S)-2-Amino-6-oxohexanoate hydro-lyase (spontaneous), EC 1.4.1.18
   H(+) + H2O + L-1-piperideine-6-carboxylate ⇌ allysine zwitterion  (intracellular)

5. putrescine:putrescine 4-aminobutyltransferase (ammonia-forming), EC 2.5.1.44
   NH4(+) + sym-homospermidinium(3+) ⇌ 2 putrescine  (intracellular)
   Genes: Sinme_2855 or MetaCyc_GJDT_2900_MONOMER

Genes: Sinme_3636, Sinme_0763, Sinme_2717, Sinme_3265, Sinme_2370, Sinme_3283, Sinme_5759, Sinme_6917, MetaCyc_GJDT_6979_MONOMER, MetaCyc_GJDT_5824_MONOMER, MetaCyc_GJDT_201_MONOMER, MetaCyc_GJDT_212_MONOMER, MetaCyc_GJDT_1132_MONOMER, MetaCyc_GJDT_1977_MONOMER, MetaCyc_GJDT_2407_MONOMER, MetaCyc_GJDT_2588_MONOMER, MetaCyc_GJDT_3338_MONOMER, Sinme_2855, MetaCyc_GJDT_2900_MONOMER, MetaCyc_GJDT_3138_MONOMER